# Cardiolipin Biosynthesis CL(8:0/15:0/15:0/19:0) (SMP0231651)

Organism: Homo sapiens
Category: Metabolite Pathway / Metabolic

## Summary
Cardiolipin (CL) is an important component of the inner mitochondrial membrane where it constitutes about 20% of the total lipid composition. It is essential for the optimal function of numerous enzymes that are involved in mitochondrial energy metabolism (Wikipedia). Cardiolipin biosynthesis occurs mainly in the mitochondria, but there also exists an alternative synthesis route for CDP-diacylglycerol that takes place in the endoplasmic reticulum. This second route may supplement this pathway. All membrane-localized enzymes are coloured dark green in the image. First, dihydroxyacetone phosphate (or glycerone phosphate) from glycolysis is used by the cytosolic enzyme glycerol-3-phosphate dehydrogenase [NAD(+)] to synthesize sn-glycerol 3-phosphate. Second, the mitochondrial outer membrane enzyme glycerol-3-phosphate acyltransferase esterifies an acyl-group to the sn-1 position of sn-glycerol 3-phosphate to form 1-acyl-sn-glycerol 3-phosphate (lysophosphatidic acid or LPA). Third, the enzyme 1-acyl-sn-glycerol-3-phosphate acyltransferase converts LPA into phosphatidic acid (PA or 1,2-diacyl-sn-glycerol 3-phosphate) by esterifying an acyl-group to the sn-2 position of the glycerol backbone. PA is then transferred to the inner mitochondrial membrane to continue cardiolipin synthesis. Fourth, magnesium-dependent phosphatidate cytidylyltransferase catalyzes the conversion of PA into CDP-diacylglycerol. Fifth, CDP-diacylglycerol--glycerol-3-phosphate 3-phosphatidyltransferase synthesizes phosphatidylglycerophosphate (PGP). Sixth, phosphatidylglycerophosphatase and protein-tyrosine phosphatase dephosphorylates PGP to form phosphatidylglycerol (PG). Last, cardiolipin synthase catalyzes the synthesis of cardiolipin by transferring a phosphatidyl group from a second CDP-diacylglycerol to PG. It requires a divalent metal cation cofactor.

## Reactions among these elements
1. Dihydroxyacetone phosphate + NADH => Glycerol 3-phosphate + NAD; catalysed by Glycerol-3-phosphate dehydrogenase [NAD(+)], cytoplasmic (GPD1)
2. Octanoyl-CoA + Glycerol 3-phosphate => Coenzyme A + LysoPA(8:0/0:0); catalysed by Glycerol-3-phosphate acyltransferase (GPAM)
3. LysoPA(8:0/0:0) + Pentadecanoyl-CoA => Coenzyme A + PA(8:0/15:0); catalysed by 1-Acyl-sn-glycerol-3-phosphate acyltransferase epsilon

## Proteins
Glycerol-3-phosphate dehydrogenase [NAD(+)], cytoplasmic (GPD1, P21695); 1-Acyl-sn-glycerol-3-phosphate acyltransferase epsilon (AGPAT5, Q9NUQ2); Phosphatidate cytidylyltransferase 2 (CDS2, O95674); CDP-diacylglycerol--glycerol-3-phosphate 3-phosphatidyltransferase, mitochondrial (PGS1, Q32NB8); Phosphatidylglycerophosphatase and protein-tyrosine phosphatase 1 (PTPMT1, Q8WUK0); Cardiolipin synthase (CRLS1, Q9UJA2); Glycerol-3-phosphate acyltransferase

## Genes in the diagram
GPAM

## Metabolites
Coenzyme A; Cytidine monophosphate; Cytidine triphosphate; Dihydroxyacetone phosphate; Glycerol 3-phosphate; Hydrogen Ion; LysoPA(8:0/0:0); NAD; NADH; Octanoyl-CoA; PA(8:0/15:0); Pentadecanoyl-CoA; PG(16:0/16:0); Phosphate; Pyrophosphate; Water

## References
PMID 16678169, PMID 21173190, PMID 22409430, PMID 18238778, PMID 16460752, PMID 24549054, PMID 7772607, PMID 14702039, PMID 17974005